One subsystem of EMBL GEMs Pseudoflavonifractor capillosus ATCC 29799, a genome-scale metabolic model of Pseudoflavonifractor capillosus ATCC 29799: 106 reactions and 40 genes.
The model file names no subsystems; reactions are grouped by the subsystem or pathway that their identifiers have in BiGG, VMH, KEGG or MetaCyc, so a group may be only a fragment of its pathway.

- Acetoacetyl-ACP + H+ + NADPH <-> (3R)-3-Hydroxyacyl-[acyl-carrier protein] + NADP+ in the cytosol. 3-oxoacyl-[acyl-carrier-protein] reductase (n-C4:0) (EC 1.1.1.100), encoded by WP_006571849.1 or WP_006574829.1 or WP_006575008.1.
- (3R)-3-Hydroxyacyl-[acyl-carrier protein] -> But-2-enoyl-[acyl-carrier protein] + H2O in the cytosol. 3-hydroxyacyl-[acyl-carrier-protein] dehydratase (n-C4:0) (EC 4.2.1.58), encoded by WP_006574827.1.
- But-2-enoyl-[acyl-carrier protein] + H+ + NADH -> Butyryl-ACP (n-C4:0ACP) + NAD+ in the cytosol. Enoyl-[acyl-carrier-protein] reductase (NADH) (n-C4:0) (EC 2.3.1.-), encoded by WP_040647805.1.
- Butyryl-ACP (n-C4:0ACP) + H+ + Malonyl-[acyl-carrier protein] -> 3-Oxohexanoyl-[acyl-carrier protein] + Acyl carrier protein + CO2 in the cytosol. 3-oxoacyl-[acyl-carrier-protein] synthase (n-C6:0) (EC 2.3.1.86), encoded by WP_006574832.1 or WP_040647803.1.
- 3-Oxohexanoyl-[acyl-carrier protein] + H+ + NADPH <-> (R)-3-Hydroxyhexanoyl-[acyl-carrier protein] + NADP+ in the cytosol. 3-oxoacyl-[acyl-carrier-protein] reductase (n-C6:0) (EC 2.3.1.86), encoded by WP_006571849.1 or WP_006574829.1 or WP_006575008.1.
- (R)-3-Hydroxyhexanoyl-[acyl-carrier protein] -> H2O + Trans-Hex-2-enoyl-[acyl-carrier protein] in the cytosol. 3-hydroxyacyl-[acyl-carrier-protein] dehydratase (n-C6:0) (EC 4.2.1.59), encoded by WP_006574827.1.
- H+ + NADH + Trans-Hex-2-enoyl-[acyl-carrier protein] -> Hexanoyl-ACP (n-C6:0ACP) + NAD+ in the cytosol. Enoyl-[acyl-carrier-protein] reductase (NADH) (n-C6:0) (EC 2.3.1.-), encoded by WP_040647805.1.
- H+ + Hexanoyl-ACP (n-C6:0ACP) + Malonyl-[acyl-carrier protein] -> 3-Oxooctanoyl-[acyl-carrier protein] + Acyl carrier protein + CO2 in the cytosol. 3-oxoacyl-[acyl-carrier-protein] synthase (n-C8:0) (EC 2.3.1.86), encoded by WP_006574832.1 or WP_040647803.1.
- 3-Oxooctanoyl-[acyl-carrier protein] + H+ + NADPH <-> (R)-3-Hydroxyoctanoyl-[acyl-carrier protein] + NADP+ in the cytosol. 3-oxoacyl-[acyl-carrier-protein] reductase (n-C8:0) (EC 2.3.1.86), encoded by WP_006571849.1 or WP_006574829.1 or WP_006575008.1.
- (R)-3-Hydroxyoctanoyl-[acyl-carrier protein] -> H2O + Trans-Oct-2-enoyl-[acyl-carrier protein] in the cytosol. 3-hydroxyacyl-[acyl-carrier-protein] dehydratase (n-C8:0) (EC 4.2.1.59), encoded by WP_006574827.1.
- H+ + NADH + Trans-Oct-2-enoyl-[acyl-carrier protein] -> NAD+ + Octanoyl-ACP (n-C8:0ACP) in the cytosol. Enoyl-[acyl-carrier-protein] reductase (NADH) (n-C8:0) (EC 2.3.1.-), encoded by WP_040647805.1.
- H+ + Malonyl-[acyl-carrier protein] + Octanoyl-ACP (n-C8:0ACP) -> 3-Oxodecanoyl-[acyl-carrier protein] + Acyl carrier protein + CO2 in the cytosol. 3-oxoacyl-[acyl-carrier-protein] synthase (n-C10:0) (EC 2.3.1.86), encoded by WP_006574832.1 or WP_040647803.1.
- 3-Oxodecanoyl-[acyl-carrier protein] + H+ + NADPH <-> (R)-3-Hydroxydecanoyl-[acyl-carrier protein] + NADP+ in the cytosol. 3-oxoacyl-[acyl-carrier-protein] reductase (n-C10:0) (EC 2.3.1.86), encoded by WP_006571849.1 or WP_006574829.1 or WP_006575008.1.
- (R)-3-Hydroxydecanoyl-[acyl-carrier protein] -> H2O + Trans-Dec-2-enoyl-[acyl-carrier protein] in the cytosol. 3-hydroxyacyl-[acyl-carrier-protein] dehydratase (n-C10:0) (EC 4.2.1.59), encoded by WP_006574827.1.
- H+ + NADH + Trans-Dec-2-enoyl-[acyl-carrier protein] -> Decanoyl-ACP (n-C10:0ACP) + NAD+ in the cytosol. Enoyl-[acyl-carrier-protein] reductase (NADH) (n-C10:0) (EC 2.3.1.-), encoded by WP_040647805.1.
- Decanoyl-ACP (n-C10:0ACP) + H+ + Malonyl-[acyl-carrier protein] -> 3-Oxododecanoyl-[acyl-carrier protein] + Acyl carrier protein + CO2 in the cytosol. 3-oxoacyl-[acyl-carrier-protein] synthase (n-C12:0) (EC 2.3.1.86), encoded by WP_006574832.1 or WP_040647803.1.
- 3-Oxododecanoyl-[acyl-carrier protein] + H+ + NADPH <-> (R)-3-Hydroxydodecanoyl-[acyl-carrier protein] + NADP+ in the cytosol. 3-oxoacyl-[acyl-carrier-protein] reductase (n-C12:0) (EC 2.3.1.86), encoded by WP_006571849.1 or WP_006574829.1 or WP_006575008.1.
- (R)-3-Hydroxydodecanoyl-[acyl-carrier protein] -> H2O + Trans-Dodec-2-enoyl-[acyl-carrier protein] in the cytosol. 3-hydroxyacyl-[acyl-carrier-protein] dehydratase (n-C12:0) (EC 4.2.1.59), encoded by WP_006574827.1.
- H+ + NADH + Trans-Dodec-2-enoyl-[acyl-carrier protein] -> Dodecanoyl-ACP (n-C12:0ACP) + NAD+ in the cytosol. Enoyl-[acyl-carrier-protein] reductase (NADH) (n-C12:0) (EC 2.3.1.-), encoded by WP_040647805.1.
- Dodecanoyl-ACP (n-C12:0ACP) + H+ + Malonyl-[acyl-carrier protein] -> 3-Oxotetradecanoyl-[acyl-carrier protein] + Acyl carrier protein + CO2 in the cytosol. 3-oxoacyl-[acyl-carrier-protein] synthase (n-C14:0) (EC 2.3.1.86), encoded by WP_006574832.1 or WP_040647803.1.
- 3-Oxotetradecanoyl-[acyl-carrier protein] + H+ + NADPH <-> (R)-3-Hydroxytetradecanoyl-[acyl-carrier protein] + NADP+ in the cytosol. 3-oxoacyl-[acyl-carrier-protein] reductase (n-C14:0) (EC 2.3.1.86), encoded by WP_006571849.1 or WP_006574829.1 or WP_006575008.1.
- (R)-3-Hydroxytetradecanoyl-[acyl-carrier protein] -> H2O + Trans-Tetradec-2-enoyl-[acyl-carrier protein] in the cytosol. 3-hydroxyacyl-[acyl-carrier-protein] dehydratase (n-C14:0) (EC 4.2.1.59), encoded by WP_006574827.1.
- H+ + NADH + Trans-Tetradec-2-enoyl-[acyl-carrier protein] -> Myristoyl-ACP (n-C14:0ACP) + NAD+ in the cytosol. Enoyl-[acyl-carrier-protein] reductase (NADH) (n-C14:0) (EC 2.3.1.-), encoded by WP_040647805.1.
- H+ + Malonyl-[acyl-carrier protein] + Myristoyl-ACP (n-C14:0ACP) -> 3-Oxohexadecanoyl-[acyl-carrier protein] + Acyl carrier protein + CO2 in the cytosol. 3-oxoacyl-[acyl-carrier-protein] synthase (n-C16:0) (EC 2.3.1.86), encoded by WP_006574832.1 or WP_040647803.1.
- 3-Oxohexadecanoyl-[acyl-carrier protein] + H+ + NADPH <-> R-3-hydroxypalmitoyl-[acyl-carrier protein] + NADP+ in the cytosol. 3-oxoacyl-[acyl-carrier-protein] reductase (n-C16:0) (EC 2.3.1.86), encoded by WP_006571849.1 or WP_006574829.1 or WP_006575008.1.
- R-3-hydroxypalmitoyl-[acyl-carrier protein] -> H2O + Trans-Hexadec-2-enoyl-[acyl-carrier protein] in the cytosol. 3-hydroxyacyl-[acyl-carrier-protein] dehydratase (n-C16:0) (EC 4.2.1.59), encoded by WP_006574827.1.
- H+ + NADH + Trans-Hexadec-2-enoyl-[acyl-carrier protein] -> NAD+ + Palmitoyl-ACP (n-C16:0ACP) in the cytosol. Enoyl-[acyl-carrier-protein] reductase (NADH) (n-C16:0) (EC 1.3.1.9), encoded by WP_040647805.1.
- H+ + Malonyl-[acyl-carrier protein] + Palmitoyl-ACP (n-C16:0ACP) -> 3-Oxooctadecanoyl-[acyl-carrier protein] + Acyl carrier protein + CO2 in the cytosol. 3-oxoacyl-[acyl-carrier-protein] synthase (n-C18:0) (EC 2.3.1.41), encoded by WP_006574832.1 or WP_040647803.1.
- 3-Oxooctadecanoyl-[acyl-carrier protein] + H+ + NADPH <-> (R)-3-Hydroxyoctadecanoyl-[acyl-carrier protein] + NADP+ in the cytosol. 3-oxoacyl-[acyl-carrier-protein] reductase (n-C18:0) (EC 1.1.1.100), encoded by WP_006571849.1 or WP_006574829.1 or WP_006575008.1.
- (R)-3-Hydroxyoctadecanoyl-[acyl-carrier protein] -> H2O + Trans-octadec-2-enoyl-[acyl-carrier protein] in the cytosol. 3-hydroxyacyl-[acyl-carrier-protein] dehydratase (n-C18:0) (EC 4.2.1.61), encoded by WP_006574827.1.
- H+ + NADH + Trans-octadec-2-enoyl-[acyl-carrier protein] -> NAD+ + Octadecanoyl-ACP (n-C18:0ACP) in the cytosol. Enoyl-[acyl-carrier-protein] reductase (NADH) (n-C18:0) (EC 1.3.1.9), encoded by WP_040647805.1.
- Acyl carrier protein + ATP + Tetradecanoate (n-C14:0) -> AMP + Myristoyl-ACP (n-C14:0ACP) + Diphosphate in the cytosol. Acyl-[acyl-carrier-protein] synthetase (n-C14:0) (EC 6.2.1.20), encoded by WP_006574096.1.
- Acyl carrier protein + ATP + Tetradecenoate (n-C14:1) -> AMP + Diphosphate + Cis-tetradec-7-enoyl-[acyl-carrier protein] (n-C14:1) in the cytosol. Acyl-[acyl-carrier-protein] synthetase  (n-C14:1) (EC 6.2.1.20), encoded by WP_006574096.1.
- H+ + Malonyl-[acyl-carrier protein] + Cis-tetradec-7-enoyl-[acyl-carrier protein] (n-C14:1) -> 3-oxo-cis-palm-9-eoyl-[acyl-carrier protein] + Acyl carrier protein + CO2 in the cytosol. 3-oxoacyl-[acyl-carrier-protein] synthase (n-C16:1) (EC 2.3.1.41), encoded by WP_006574832.1 or WP_040647803.1.
- 3-oxo-cis-palm-9-eoyl-[acyl-carrier protein] + H+ + NADPH -> (R)-3-hydroxy-cis-palm-9-eoyl-[acyl-carrier protein] + NADP+ in the cytosol. 3-oxoacyl-[acyl-carrier-protein] reductase (n-C16:1) (EC 1.1.1.100), encoded by WP_006571849.1 or WP_006574829.1 or WP_006575008.1.
- (R)-3-hydroxy-cis-palm-9-eoyl-[acyl-carrier protein] -> H2O + Trans-3-cis-9-palmitoleoyl-[acyl-carrier protein] in the cytosol. 3-hydroxyacyl-[acyl-carrier-protein] dehydratase (n-C16:1) (EC 4.2.1.61), encoded by WP_006574827.1.
- H+ + NADH + Trans-3-cis-9-palmitoleoyl-[acyl-carrier protein] -> Cis-hexadec-9-enoyl-[acyl-carrier protein] (n-C16:1) + NAD+ in the cytosol. Enoyl-[acyl-carrier-protein] reductase (NADH) (n-C16:1) (EC 1.3.1.9), encoded by WP_040647805.1.
- H+ + Cis-hexadec-9-enoyl-[acyl-carrier protein] (n-C16:1) + Malonyl-[acyl-carrier protein] -> 3-oxo-cis-vacc-11-enoyl-[acyl-carrier protein] + Acyl carrier protein + CO2 in the cytosol. 3-oxoacyl-[acyl-carrier-protein] synthase (n-C18:1) (EC 2.3.1.179), encoded by WP_006574832.1 or WP_040647803.1.
- 3-oxo-cis-vacc-11-enoyl-[acyl-carrier protein] + H+ + NADPH -> (R)-3-hydroxy-cis-vacc-11-enoyl-[acyl-carrier protein] + NADP+ in the cytosol. 3-oxoacyl-[acyl-carrier-protein] reductase (n-C18:1) (EC 1.1.1.100), encoded by WP_006571849.1 or WP_006574829.1 or WP_006575008.1.
- (R)-3-hydroxy-cis-vacc-11-enoyl-[acyl-carrier protein] -> H2O + Trans-3-cis-11-vacceoyl-[acyl-carrier protein] in the cytosol. 3-hydroxyacyl-[acyl-carrier-protein] dehydratase (n-C18:1) (EC 4.2.1.61), encoded by WP_006574827.1.
- H+ + NADH + Trans-3-cis-11-vacceoyl-[acyl-carrier protein] -> NAD+ + Cis-octadec-11-enoyl-[acyl-carrier protein] (n-C18:1) in the cytosol. Enoyl-[acyl-carrier-protein] reductase (NADH) (n-C18:1) (EC 1.3.1.9), encoded by WP_040647805.1.
- Acyl carrier protein + ATP + Hexadecanoate (n-C16:0) -> AMP + Palmitoyl-ACP (n-C16:0ACP) + Diphosphate in the cytosol. Acyl-[acyl-carrier-protein] synthetase  (n-C16:0) (EC 6.2.1.20), encoded by WP_006574096.1.
- Acyl carrier protein + ATP + Hexadecenoate (n-C16:1) -> AMP + Cis-hexadec-9-enoyl-[acyl-carrier protein] (n-C16:1) + Diphosphate in the cytosol. Acyl-[acyl-carrier-protein] synthetase  (n-C16:1), encoded by WP_006574096.1.
- Acyl carrier protein + ATP + Octadecenoate (n-C18:1) -> AMP + Cis-octadec-11-enoyl-[acyl-carrier protein] (n-C18:1) + Diphosphate in the cytosol. Acyl-[acyl-carrier-protein] synthetase  (n-C18:1), encoded by WP_006574096.1.
- Acyl carrier protein + ATP + Octadecanoate (n-C18:0) -> AMP + Octadecanoyl-ACP (n-C18:0ACP) + Diphosphate in the cytosol. Acyl-[acyl-carrier-protein] synthetase  (n-C18:0) (EC 6.2.1.20), encoded by WP_006574096.1.
- Acyl carrier protein + ATP + Dodecanoate (n-C12:0) -> AMP + Dodecanoyl-ACP (n-C12:0ACP) + Diphosphate in the cytosol. Acyl-[acyl-carrier-protein] synthetase  (n-C12:0) (EC 6.2.1.), encoded by WP_006574096.1.
- Acyl carrier protein + ATP + Decanoate (n-C10:0) -> AMP + Decanoyl-ACP (n-C10:0ACP) + Diphosphate in the cytosol. Acyl-[acyl-carrier-protein] synthetase  (n-C10:0) (EC 6.2.1.20), encoded by WP_006574096.1.
- Acyl carrier protein + ATP + Octanoate (n-C8:0) -> AMP + Octanoyl-ACP (n-C8:0ACP) + Diphosphate in the cytosol. Acyl-[acyl-carrier-protein] synthetase  (n-C8:0) (EC 6.2.1.), encoded by WP_006574096.1.
- Trans-Dec-2-enoyl-[acyl-carrier protein] <-> Cis-dec-3-enoyl-[acyl-carrier protein] (n-C10:1) in the cytosol. Trans-2-decenoyl-ACP isomerase, no gene assigned.
- Cis-dec-3-enoyl-[acyl-carrier protein] (n-C10:1) + H+ + Malonyl-[acyl-carrier protein] -> 3-oxo-cis-dodec-5-enoyl-[acyl-carrier protein] + Acyl carrier protein + CO2 in the cytosol. 3-oxoacyl-[acyl-carrier-protein] synthase (n-C12:1) (EC 2.3.1.41), encoded by WP_006574832.1 or WP_040647803.1.
- 3-oxo-cis-dodec-5-enoyl-[acyl-carrier protein] + H+ + NADPH -> (R)-3-hydroxy-cis-dodec-5-enoyl-[acyl-carrier protein] + NADP+ in the cytosol. 3-oxoacyl-[acyl-carrier-protein] reductase (n-C12:1) (EC 1.1.1.100), encoded by WP_006571849.1 or WP_006574829.1 or WP_006575008.1.
- (R)-3-hydroxy-cis-dodec-5-enoyl-[acyl-carrier protein] -> H2O + Trans-3-cis-5-dodecenoyl-[acyl-carrier protein] in the cytosol. 3-hydroxyacyl-[acyl-carrier-protein] dehydratase (n-C12:1) (EC 4.2.1.61), encoded by WP_006574827.1.
- H+ + NADH + Trans-3-cis-5-dodecenoyl-[acyl-carrier protein] -> Cis-dodec-5-enoyl-[acyl-carrier protein] (n-C12:1) + NAD+ in the cytosol. Enoyl-[acyl-carrier-protein] reductase (NADH) (n-C12:1) (EC 1.3.1.9), encoded by WP_040647805.1.
- Cis-dodec-5-enoyl-[acyl-carrier protein] (n-C12:1) + H+ + Malonyl-[acyl-carrier protein] -> 3-oxo-cis-myristol-7-eoyl-[acyl-carrier protein] + Acyl carrier protein + CO2 in the cytosol. 3-oxoacyl-[acyl-carrier-protein] synthase (n-C14:1) (EC 2.3.1.41), encoded by WP_006574832.1 or WP_040647803.1.
- 3-oxo-cis-myristol-7-eoyl-[acyl-carrier protein] + H+ + NADPH -> (R)-3-hydroxy-cis-myristol-7-eoyl-[acyl-carrier protein] + NADP+ in the cytosol. 3-oxoacyl-[acyl-carrier-protein] reductase (n-C14:1) (EC 1.1.1.100), encoded by WP_006571849.1 or WP_006574829.1 or WP_006575008.1.
- (R)-3-hydroxy-cis-myristol-7-eoyl-[acyl-carrier protein] -> H2O + Trans-3-cis-7-myristoleoyl-[acyl-carrier protein] in the cytosol. 3-hydroxyacyl-[acyl-carrier-protein] dehydratase (n-C14:1) (EC 4.2.1.61), encoded by WP_006574827.1.
- H+ + NADH + Trans-3-cis-7-myristoleoyl-[acyl-carrier protein] -> NAD+ + Cis-tetradec-7-enoyl-[acyl-carrier protein] (n-C14:1) in the cytosol. Enoyl-[acyl-carrier-protein] reductase (NADH) (n-C14:1) (EC 1.3.1.9), encoded by WP_040647805.1.
- 2 D-Alanine + ATP <-> ADP + D-Alanyl-D-alanine + H+ + Phosphate in the cytosol. D-alanine-D-alanine ligase (reversible) (EC 6.3.2.4), encoded by WP_006574372.1 or WP_006574629.1.
- D-Alanyl-D-alanine + ATP + UDP-N-acetylmuramoyl-L-alanyl-D-gamma-glutamyl-meso-2,6-diaminopimelate -> ADP + H+ + Phosphate + UDP-N-acetylmuramoyl-L-alanyl-D-glutamyl-meso-2,6-diaminopimeloyl-D-alanyl-D-alanine in the cytosol. UDP-N-acetylmuramoyl-L-alanyl-D-glutamyl-meso-2,6-diaminopimeloyl-D-alanyl-D-alanine synthetase (EC 6.3.2.10), encoded by WP_006574373.1.
- Undecaprenyl phosphate + UDP-N-acetylmuramoyl-L-alanyl-D-glutamyl-meso-2,6-diaminopimeloyl-D-alanyl-D-alanine -> Undecaprenyl-diphospho-N-acetylmuramoyl-L-alanyl-D-glutamyl-meso-2,6-diaminopimeloyl-D-alanyl-D-alanine + UMP in the cytosol. Phospho-N-acetylmuramoyl-pentapeptide-transferase (meso-2,6-diaminopimelate) (EC 2.7.8.13), encoded by WP_040647819.1.
- UDP-N-acetyl-D-glucosamine + Undecaprenyl-diphospho-N-acetylmuramoyl-L-alanyl-D-glutamyl-meso-2,6-diaminopimeloyl-D-alanyl-D-alanine -> H+ + Undecaprenyl-diphospho-N-acetylmuramoyl-(N-acetylglucosamine)-L-ala-D-glu-meso-2,6-diaminopimeloyl-D-ala-D-ala + UDP in the cytosol. UDP-N-acetylglucosamine-N-acetylmuramyl-(pentapeptide)pyrophosphoryl-undecaprenol N-acetylglucosamine transferase (EC 2.4.1.227), encoded by WP_006574734.1 or WP_006574897.1.
- Undecaprenyl-diphospho-N-acetylmuramoyl-(N-acetylglucosamine)-L-ala-D-glu-meso-2,6-diaminopimeloyl-D-ala-D-ala [cytosol] <-> Undecaprenyl-diphospho-N-acetylmuramoyl-(N-acetylglucosamine)-L-ala-D-glu-meso-2,6-diaminopimeloyl-D-ala-D-ala [extracellular space]. PBP substrate translocator, encoded by WP_006574900.1.
- Two linked disacharide pentapeptide murein units (uncrosslinked, middle of chain) + Undecaprenyl-diphospho-N-acetylmuramoyl-(N-acetylglucosamine)-L-ala-D-glu-meso-2,6-diaminopimeloyl-D-ala-D-ala -> H+ + Three linked disacharide pentapeptide murein units (uncrosslinked, middle of chain) + Undecaprenyl diphosphate in the extracellular space. Murein polymerizing transglycosylase 2 (three linked units), encoded by WP_052647276.1.
- Three linked disacharide pentapeptide murein units (uncrosslinked, middle of chain) -> 2 D-Alanine + Three disacharide linked murein units (pentapeptide crosslinked tetrapeptide (A2pm->D-ala) tetrapeptide corsslinked tetrapeptide (A2pm->D-ala)) (middle of chain) in the extracellular space. Murein crosslinking transpeptidase 1A:(A2pm->D-ala) (periplasm), encoded by WP_052647276.1.
- H2O + Three disacharide linked murein units (pentapeptide crosslinked tetrapeptide (A2pm->D-ala) tetrapeptide corsslinked tetrapeptide (A2pm->D-ala)) (middle of chain) -> D-Alanine + Three disacharide linked murein units (tetrapeptide crosslinked tetrapeptide (A2pm->D-ala) & tetrapeptide corsslinked tetrapeptide (A2pm->D-ala)) (middle of chain) in the extracellular space. Murein D,D-carboxypeptidase (murein5px4px4p) (periplasm) (EC 3.4.16.4), encoded by WP_006574282.1.
- H2O + Undecaprenyl diphosphate -> H+ + Phosphate + Undecaprenyl phosphate in the extracellular space. Undecaprenyl-diphosphatase (periplasm), encoded by WP_006574396.1.
- 2 Undecaprenyl-diphospho-N-acetylmuramoyl-(N-acetylglucosamine)-L-ala-D-glu-meso-2,6-diaminopimeloyl-D-ala-D-ala -> 2 H+ + Two linked disacharide pentapeptide murein units (uncrosslinked, middle of chain) + 2 Undecaprenyl diphosphate in the extracellular space. Murein polymerizing transglycosylase, encoded by WP_052647276.1.
- Two linked disacharide pentapeptide murein units (uncrosslinked, middle of chain) -> D-Alanine + Two disacharide linked murein units, pentapeptide crosslinked tetrapeptide (A2pm->D-ala) (middle of chain) in the extracellular space. Murein crosslinking transpeptidase 1A:(A2pm->D-ala) (periplasm), encoded by WP_052647276.1.
- H2O + Two disacharide linked murein units, pentapeptide crosslinked tetrapeptide (A2pm->D-ala) (middle of chain) -> D-Alanine + Two disacharide linked murein units, tetrapeptide corsslinked tetrapeptide (A2pm->D-ala) (middle of chain) in the extracellular space. Murein D,D-carboxypeptidase (murein5px4p) (periplasm) (EC 3.4.16.4), encoded by WP_006574282.1.
- Two linked disacharide pentapeptide murein units (uncrosslinked, middle of chain) -> D-Alanyl-D-alanine + Two disacharide linked murein units, pentapeptide corsslinked tripeptide (A2pm->A2pm) (middle of chain) in the extracellular space. Murein crosslinking transpeptidase 1B:(A2pm->A2pm) (periplasm), encoded by WP_052647276.1.
- H2O + Two linked disacharide pentapeptide murein units (uncrosslinked, middle of chain) -> D-Alanine + Two linked disacharide pentapeptide and tetrapeptide murein units (uncrosslinked, middle of chain) in the extracellular space. Murein D,D-carboxypeptidase (murein5p5p) (periplasm) (EC 3.4.16.4), encoded by WP_006574282.1.
- H2O + Two linked disacharide pentapeptide and tetrapeptide murein units (uncrosslinked, middle of chain) -> D-Alanine + Two linked disacharide tetrapeptide murein units (uncrosslinked, middle of chain) in the extracellular space. Murein D,D-carboxypeptidase (murein5p4p) (periplasm) (EC 3.4.16.4), encoded by WP_006574282.1.
- Ethanolamine -> Acetaldehyde + Ammonium in the cytosol. Ethanolamine ammonia-lyase (EC 4.3.1.7), encoded by (WP_006570657.1 and WP_006572107.1) or (WP_006572087.1 and WP_006572107.1).
- ATP [cytosol] + CoA [cytosol] + Decanoate (n-C10:0) [periplasm] + H+ [periplasm] -> AMP [cytosol] + Decanoyl-CoA (n-C10:0CoA) [cytosol] + H+ [cytosol] + Diphosphate [cytosol]. Fatty-acid-CoA ligase (decanoate transport via vectoral Co-A coupling), encoded by WP_006575223.1.
- Decanoyl-CoA (n-C10:0CoA) + H2O -> CoA + Decanoate (n-C10:0) + H+ in the cytosol. Fatty-acid-CoA thioesterase (decanoate) (EC 3.1.2.2), no gene assigned.
- ATP [cytosol] + CoA [cytosol] + Dodecanoate (n-C12:0) [periplasm] + H+ [periplasm] -> AMP [cytosol] + Dodecanoyl-CoA (n-C12:0CoA) [cytosol] + H+ [cytosol] + Diphosphate [cytosol]. Fatty-acid-CoA ligase (dodecanoate transport via vectoral Co-A coupling), encoded by WP_006575223.1.
- Dodecanoyl-CoA (n-C12:0CoA) + H2O -> CoA + Dodecanoate (n-C12:0) + H+ in the cytosol. Fatty-acid-CoA thioesterase (dodecanoate) (EC 3.1.2.2), no gene assigned.
- ATP [cytosol] + CoA [cytosol] + H+ [periplasm] + Tetradecanoate (n-C14:0) [periplasm] -> AMP [cytosol] + H+ [cytosol] + Diphosphate [cytosol] + Tetradecanoyl-CoA (n-C14:0CoA) [cytosol]. Fatty-acid-CoA ligase (tetradecanoate transport via vectoral Co-A coupling), encoded by WP_006575223.1.
- H2O + Tetradecanoyl-CoA (n-C14:0CoA) -> CoA + H+ + Tetradecanoate (n-C14:0) in the cytosol. Fatty-acid-CoA thioesterase (tetradecanoate) (EC 3.1.2.2), no gene assigned.
- ATP [cytosol] + CoA [cytosol] + H+ [periplasm] + Tetradecenoate (n-C14:1) [periplasm] -> AMP [cytosol] + H+ [cytosol] + Diphosphate [cytosol] + Tetradecenoyl-CoA (n-C14:1CoA) [cytosol]. Fatty-acid-CoA ligase (tetradecenoate transport via vectoral Co-A coupling), encoded by WP_006575223.1.
- H2O + Tetradecenoyl-CoA (n-C14:1CoA) -> CoA + H+ + Tetradecenoate (n-C14:1) in the cytosol. Fatty-acid-CoA thioesterase (tetradecenoate), no gene assigned.
- ATP [cytosol] + CoA [cytosol] + H+ [periplasm] + Hexadecanoate (n-C16:0) [periplasm] -> AMP [cytosol] + H+ [cytosol] + Palmitoyl-CoA (n-C16:0CoA) [cytosol] + Diphosphate [cytosol]. Fatty-acid-CoA ligase (hexadecanoate transport via vectoral Co-A coupling), encoded by WP_006575223.1.
- H2O + Palmitoyl-CoA (n-C16:0CoA) -> CoA + H+ + Hexadecanoate (n-C16:0) in the cytosol. Fatty-acid-CoA thioesterase (hexadecanoate) (EC 3.1.2.22), no gene assigned.
- ATP [cytosol] + CoA [cytosol] + H+ [periplasm] + Hexadecenoate (n-C16:1) [periplasm] -> AMP [cytosol] + H+ [cytosol] + Hexadecenoyl-CoA (n-C16:1CoA) [cytosol] + Diphosphate [cytosol]. Fatty-acid-CoA ligase (hexadecenoate transport via vectoral Co-A coupling), encoded by WP_006575223.1.
- H2O + Hexadecenoyl-CoA (n-C16:1CoA) -> CoA + H+ + Hexadecenoate (n-C16:1) in the cytosol. Fatty-acid-CoA thioesterase (hexadecenoate), no gene assigned.
- ATP [cytosol] + CoA [cytosol] + H+ [periplasm] + Octadecanoate (n-C18:0) [periplasm] -> AMP [cytosol] + H+ [cytosol] + Diphosphate [cytosol] + Stearoyl-CoA (n-C18:0CoA) [cytosol]. Fatty-acid-CoA ligase (octadecanoate transport via vectoral Co-A coupling), encoded by WP_006575223.1.
- ATP [cytosol] + CoA [cytosol] + H+ [periplasm] + Octadecenoate (n-C18:1) [periplasm] -> AMP [cytosol] + H+ [cytosol] + Octadecenoyl-CoA (n-C18:1CoA) [cytosol] + Diphosphate [cytosol]. Fatty-acid-CoA ligase (octadecenoate transport via vectoral Co-A coupling), encoded by WP_006575223.1.
- H2O + Octadecenoyl-CoA (n-C18:1CoA) -> CoA + H+ + Octadecenoate (n-C18:1) in the cytosol. Fatty-acid-CoA thioesterase (octadecenoate), no gene assigned.
- ATP [cytosol] + CoA [cytosol] + H+ [periplasm] + Hexanoate (n-C6:0) [periplasm] -> AMP [cytosol] + H+ [cytosol] + Hexanoyl-CoA (n-C6:0CoA) [cytosol] + Diphosphate [cytosol]. Fatty-acid-CoA ligase (hexanoate transport via vectoral Co-A coupling), encoded by WP_006575223.1.
- H2O + Hexanoyl-CoA (n-C6:0CoA) -> CoA + H+ + Hexanoate (n-C6:0) in the cytosol. Fatty-acid-CoA thioesterase (hexanoate), no gene assigned.
- ATP [cytosol] + CoA [cytosol] + H+ [periplasm] + Octanoate (n-C8:0) [periplasm] -> AMP [cytosol] + H+ [cytosol] + Octanoyl-CoA (n-C8:0CoA) [cytosol] + Diphosphate [cytosol]. Fatty-acid-CoA ligase (octanoate transport via vectoral Co-A coupling), encoded by WP_006575223.1.
- H2O + Octanoyl-CoA (n-C8:0CoA) -> CoA + H+ + Octanoate (n-C8:0) in the cytosol. Fatty-acid-CoA thioesterase (octanoate), no gene assigned.
- Acetyl-CoA + D-Glucosamine 1-phosphate -> N-Acetyl-D-glucosamine 1-phosphate + CoA + H+ in the cytosol. Glucosamine-1-phosphate N-acetyltransferase (EC 2.3.1.157), encoded by WP_006570889.1 or WP_083870390.1.
- N-Acetyl-D-glucosamine 1-phosphate + H+ + UTP -> Diphosphate + UDP-N-acetyl-D-glucosamine in the cytosol. UDP-N-acetylglucosamine diphosphorylase (EC 2.7.7.23), encoded by WP_006570889.1 or WP_083870390.1.
- Phosphoenolpyruvate + UDP-N-acetyl-D-glucosamine -> Phosphate + UDP-N-acetyl-3-O-(1-carboxyvinyl)-D-glucosamine in the cytosol. UDP-N-acetylglucosamine 1-carboxyvinyltransferase (EC 2.5.1.7), encoded by WP_006574898.1 or WP_040646038.1.
- H+ + NADPH + UDP-N-acetyl-3-O-(1-carboxyvinyl)-D-glucosamine -> NADP+ + UDP-N-acetylmuramate in the cytosol. UDP-N-acetylenolpyruvoylglucosamine reductase (EC 1.3.1.98), encoded by WP_006574031.1.
- L-Alanine + ATP + UDP-N-acetylmuramate -> ADP + H+ + Phosphate + UDP-N-acetylmuramoyl-L-alanine in the cytosol. UDP-N-acetylmuramoyl-L-alanine synthetase (EC 6.3.2.8), encoded by WP_040646914.1.
- ATP + D-Glutamate + UDP-N-acetylmuramoyl-L-alanine -> ADP + H+ + Phosphate + UDP-N-acetylmuramoyl-L-alanyl-D-glutamate in the cytosol. UDP-N-acetylmuramoyl-L-alanyl-D-glutamate synthetase (EC 6.3.2.9), encoded by WP_006572551.1.
- Meso-2,6-Diaminoheptanedioate + ATP + UDP-N-acetylmuramoyl-L-alanyl-D-glutamate -> ADP + H+ + Phosphate + UDP-N-acetylmuramoyl-L-alanyl-D-gamma-glutamyl-meso-2,6-diaminopimelate in the cytosol. UDP-N-acetylmuramoyl-L-alanyl-D-glutamyl-meso-2,6-diaminopimelate synthetase (EC 6.3.2.13), encoded by WP_006571212.1 or WP_006574894.1.
- D-Glucose 1-phosphate + H+ + UTP -> Diphosphate + UDPglucose in the cytosol. UTP-glucose-1-phosphate uridylyltransferase (irreversible) (EC 2.7.7.9), encoded by WP_006572926.1.
- D-Fructose 6-phosphate + L-Glutamine -> D-Glucosamine 6-phosphate + L-Glutamate in the cytosol. Glutamine-fructose-6-phosphate transaminase (EC 2.6.1.16), encoded by WP_006572014.1 or WP_006573452.1 or WP_006575187.1 or WP_083870452.1.
- D-Glucosamine 1-phosphate <-> D-Glucosamine 6-phosphate in the cytosol. Phosphoglucosamine mutase (EC 5.4.2.10), encoded by WP_006572586.1.
- D-Glutamate <-> L-Glutamate in the cytosol. Glutamate racemase (EC 5.1.1.3), encoded by WP_040648036.1.
- H2O + Two linked disacharide pentapeptide and tripeptide murein units (uncrosslinked, middle of chain) -> D-Alanine + Two linked disacharide tetrapeptide and tripeptide murein units (uncrosslinked, middle of chain) in the extracellular space. Murein D,D-carboxypeptidase (murein5p3p) (periplasm) (EC 3.4.16.4), encoded by WP_006574282.1.
- H2O + 1D-myo-Inositol 1-phosphate -> Myo-Inositol + Phosphate in the cytosol. Myo-inositol 1-phosphatase (EC 3.1.3.25), encoded by WP_006571386.1.
- H2O + Undecaprenyl diphosphate -> H+ + Phosphate + Undecaprenyl phosphate in the cytosol. Undecaprenyl-diphosphatase, encoded by WP_006574396.1 or WP_006574613.1.

Subsystem: Cell Envelope Biosynthesis